370_genome (pavan-kumar-s/community_modelling): mitochondrial NADPH production (yeast)
Organism: an organism or community that the file does not name
33 reactions and 3 genes.

- ATP + NAD => H+ + ADP + NADP in the cytosol. ATP:NAD+ 2'-phosphotransferase (EC 2.7.1.23), encoded by NODE_1_291197_292216.
- ATP + NADH => H+ + ADP + NADPH in the cytosol. ATP:NADH 2'-phosphotransferase (EC 2.7.1.86, 2.7.1.96), encoded by NODE_2_394877_396253.
- H2O + NADP + 2,5-Dioxopentanoate <=> 2 H+ + 2-Oxoglutarate + NADPH in the cytosol. 2,5-dioxopentanoate:NADP+ 5-oxidoreductase (EC 1.2.1.3, 1.1.1.70), encoded by NODE_2_449791_447245.
- H2O + NAD + Acetaldehyde => 2 H+ + NADH + Acetate in the cytosol. Acetaldehyde:NAD+ oxidoreductase (EC 1.2.1.3, 1.1.1.70), encoded by NODE_2_449791_447245.
- H2O + NADP + Acetaldehyde => 2 H+ + NADPH + Acetate in the cytosol. Acetaldehyde:NADP+ oxidoreductase (EC 1.2.1.4), no gene assigned.
- 2 H+ + NADH + beta-Alanine <=> H2O + NAD + 3-Aminopropanal in the cytosol. 3-aminopropanal:NAD+ oxidoreductase (EC 1.2.1.3, 1.1.1.70), encoded by NODE_2_449791_447245.
- H2O + NAD + D-Glyceraldehyde => 2 H+ + NADH + Glycerate in the cytosol. D-Glyceraldehyde:NAD+ oxidoreductase (EC 1.2.1.3, 1.1.1.70), encoded by NODE_2_449791_447245.
- H2O + NADP + 4-Aminobutanal => 2 H+ + NADPH + GABA in the cytosol. 4-Aminobutyraldehyde:NAD+ oxidoreductase (EC 1.2.1.3, 1.1.1.70), encoded by NODE_2_449791_447245.
- H2O + NAD + 4-Aminobutanal => 2 H+ + NADH + GABA in the cytosol. 4-aminobutanal:NAD+ 1-oxidoreductase (EC 1.2.1.3, 1.1.1.70), encoded by NODE_2_449791_447245.
- H2O + NAD + Indoleacetaldehyde <=> 2 H+ + NADH + Indoleacetate in the cytosol. Indole-3-acetaldehyde:NAD+ oxidoreductase (EC 1.2.1.3, 1.1.1.70), encoded by NODE_2_449791_447245.
- H2O + NAD + 2-Propyn-1-al <=> 2 H+ + NADH + Propynoate in the cytosol. 2-Propyn-1-al:NAD+ oxidoreductase (EC 1.2.1.3, 1.1.1.70), encoded by NODE_2_449791_447245.
- 2 H2O + NAD + Glucurone => 3 H+ + NADH + D-Glucarate in the cytosol. D-Glucuronolactone:NAD+ oxidoreductase (EC 1.2.1.3, 1.1.1.70), encoded by NODE_2_449791_447245.
- H2O + NAD + 4-Trimethylammoniobutanal <=> 2 H+ + NADH + gamma-butyrobetaine in the cytosol. 4-Trimethylammoniobutanal:NAD+ 1-oxidoreductase (EC 1.2.1.3, 1.1.1.70), encoded by NODE_2_449791_447245.
- H2O + NAD + Protocatechuatealdehyde <=> 2 H+ + NADH + Homoprotocatechuate in the cytosol. 3,4-Dihydroxyphenylacetaldehyde:NAD+ oxidoreductase (EC 1.2.1.3, 1.1.1.70), encoded by NODE_2_449791_447245.
- H2O + NAD + 3-Oxo-2-methylpropanoate <=> 2 H+ + NADH + Methylmalonate in the cytosol. (S)-Methylmalonate semialdehyde:NAD+ oxidoreductase (EC 1.2.1.3, 1.1.1.70), encoded by NODE_2_449791_447245.
- H2O + NAD + Imidazole acetaldehyde <=> 2 H+ + NADH + 4-Imidazoleacetate in the cytosol. Imidazole acetaldehyde:NAD+ oxidoreductase (EC 1.2.1.3, 1.1.1.70), encoded by NODE_2_449791_447245.
- H2O + NAD + 3alpha,7alpha-Dihydroxy-5beta-cholestan-26-al <=> 2 H+ + NADH + 3alpha,7alpha-Dihydroxy-5beta-cholestanate in the cytosol. 3alpha,7alpha-Dihydroxy-5beta-cholestan-26-al:NAD+ oxidoreductase (EC 1.2.1.3, 1.1.1.70), encoded by NODE_2_449791_447245.
- H2O + NAD + 3,4-Dihydroxymandelaldehyde <=> 2 H+ + NADH + Dihydroxymandelic acid in the cytosol. 3,4-Dihydroxymandelaldehyde:NAD+ oxidoreductase (EC 1.2.1.3, 1.1.1.70), encoded by NODE_2_449791_447245.
- H2O + NAD + 3-Methoxy-4-hydroxyphenylglycolaldehyde <=> 2 H+ + NADH + Vanillylmandelic acid in the cytosol. 3-Methoxy-4-hydroxyphenylglycolaldehyde:NAD+ oxidoreductase (EC 1.2.1.3, 1.1.1.70), encoded by NODE_2_449791_447245.
- H2O + NAD + 5-Hydroxyindoleacetaldehyde <=> 2 H+ + NADH + 5-Hydroxyindoleacetate in the cytosol. 5-Hydroxyindoleacetaldehyde:NAD+ oxidoreductase (EC 1.2.1.3, 1.1.1.70), encoded by NODE_2_449791_447245.
- H2O + NAD + N4-Acetylaminobutanal <=> 2 H+ + NADH + 4-Acetamidobutanoate in the cytosol. N4-Acetylaminobutanal:NAD+ oxidoreductase (EC 1.2.1.3, 1.1.1.70), encoded by NODE_2_449791_447245.
- H2O + NADP + 6-Oxohexanoate <=> 2 H+ + NADPH + Adipate in the cytosol. 6-Oxohexanoate:NADP oxidoreductase (EC 1.2.1.4), no gene assigned.
- H2O + NAD + 2-Chloroethanal <=> 2 H+ + NADH + Chloroacetic acid in the cytosol. Chloroacetaldehyde:NAD+ oxidoreductase (EC 1.2.1.3, 1.1.1.70), encoded by NODE_2_449791_447245.
- H2O + NAD + Perillaldehyde <=> 2 H+ + NADH + Perillic acid in the cytosol. Aldehyde:NAD+ oxidoreductase (EC 1.2.1.3, 1.1.1.70), encoded by NODE_2_449791_447245.
- H2O + NAD + octanal <=> 2 H+ + NADH + octanoate in the cytosol. 1-octanal dehydrogenase (NAD+) (EC 1.2.1.3, 1.1.1.70), encoded by NODE_2_449791_447245.
- H2O + NAD + 1-Octanal <=> 2 H+ + NADH + octanoate in the cytosol. fatty aldehyde dehydrogenase (EC 1.2.1.3, 1.1.1.70), encoded by NODE_2_449791_447245.
- NAD + GTP => H+ + NADP + GDP in the cytosol. NAD kinase (GTP) (EC 2.7.1.23), encoded by NODE_1_291197_292216.
- NAD + dATP => H+ + NADP + dADP in the cytosol. NAD kinase (dATP) (EC 2.7.1.23), encoded by NODE_1_291197_292216.
- NAD + dGTP => H+ + NADP + dGDP in the cytosol. NAD kinase (dGTP) (EC 2.7.1.23), encoded by NODE_1_291197_292216.
- NAD + dCTP => H+ + NADP + dCDP in the cytosol. NAD kinase (dCTP) (EC 2.7.1.23), encoded by NODE_1_291197_292216.
- NAD + TTP => H+ + NADP + dTDP in the cytosol. NAD kinase (dTTP) (EC 2.7.1.23), encoded by NODE_1_291197_292216.
- H2O + NAD + 3-Butyn-1-al <=> 2 H+ + NADH + 3-Butynoate in the cytosol. 3-Butyn-1-al:NAD+ oxidoreductase (EC 1.2.1.3, 1.1.1.70), encoded by NODE_2_449791_447245.
- H2O + NAD + 2-Oxopropanal => Pyruvate + 2 H+ + NADH in the cytosol. ALDEHYDE DEHYDROGENASE (EC 1.2.1.3, 1.1.1.70), encoded by NODE_2_449791_447245.